Model Exported from COBRA Toolbox (emilpaulitz/PCM): Histidine metabolism
Organism: an organism or community that the file does not name
11 reactions and 9 genes.

1. 1-(5-phospho-D-ribosyl)-ATP:diphosphate phospho-alpha-D-ribosyl-transferase, EC 2.4.2.17
   Diphosphate, Pyrophosphate + 1-(5-Phospho-D-ribosyl)-ATP ⇌ Adenosine 5-triphosphate + 6 H+, proton + 5-Phosphoribosyl 1-pyrophosphate  (chloroplast)
   Genes: LOC116259783

2. L-histidinol:NAD+ oxidoreductase, EC 1.1.1.23
   NAD+ + L-histidinol ⇌ NADH + H+, proton + L-histidinal  (chloroplast)
   Genes: LOC116245763

3. 5-Amino-2-oxopentanoate:2-oxoglutarate aminotransferase, EC 2.6.1.9
   alpha-Ketoglutarate, 2-Oxoglutarate + H+, proton + L-Histidinol phosphate ⇌ Glutamate + 3-(Imidazol-4-yl)-2-oxopropyl phosphate  (chloroplast)
   Genes: LOC116267250

4. L-histidinal:NAD+ oxidoreductase, EC 1.1.1.23
   H2O, water + NAD+ + L-histidinal → NADH + H+, proton + L-Histidine  (chloroplast)
   Genes: LOC116245763

5. L-histidine carboxy-lyase (histamine-forming), EC 4.1.1.22
   L-Histidine → CO2, carbon dioxide + Histamine  (chloroplast)
   Genes: Potri.002G069800 or Potri.005G190500
   Note: Evidence and GPR from Uniprot or BRENDA

6. L-histidinol-phosphate phosphohydrolase, EC 3.1.3.15
   H2O, water + L-Histidinol phosphate → Orthophosphate + 2 H+, proton + L-histidinol  (chloroplast)

7. D-erythro-1-(Imidazol-4-yl)glycerol 3-phosphate hydro-lyase, EC 4.2.1.19
   D-erythro-1-(Imidazol-4-yl)glycerol 3-phosphate → H2O, water + 3-(Imidazol-4-yl)-2-oxopropyl phosphate  (chloroplast)
   Genes: lcl_NC_045139.1_prot_XP_049932420.1_1623

8. Phosphoribosyl-ATP pyrophosphohydrolase, EC 3.6.1.31
   H2O, water + 1-(5-Phospho-D-ribosyl)-ATP → Diphosphate, Pyrophosphate + 3 H+, proton + Phosphoribosyl-AMP  (chloroplast)
   Genes: LOC116249331

9. 1-(5-phospho-D-ribosyl)-AMP 1,6-hydrolase, EC 3.5.4.19
   H2O, water + Phosphoribosyl-AMP → 5-(5-Phospho-D-ribosylaminoformimino)-1-(5-phosphoribosyl)-imidazole-4-carboxamide  (chloroplast)
   Genes: LOC116249331

10. N-(5'-phospho-D-ribosylformimino)-5-amino-1- (5''-phospho-D-ribosyl)-4-imidazolecarboxamide ketol-isomerase;, EC 5.3.1.16
   5-(5-Phospho-D-ribosylaminoformimino)-1-(5-phosphoribosyl)-imidazole-4-carboxamide → N-(5'-Phospho-D-1'-ribulosylformimino)-5-amino-1-(5''-phospho-D-ribosyl)-4-imidazolecarboxamide  (chloroplast)
   Genes: LOC116247746

11. 5-[(5-phospho-1-deoxy-D-ribulos-1-ylamino)methylideneamino]-1-(5-phospho-beta-D-ribosyl)imidazole-4-carboxamide D-erythro-1-(imidazol-4-yl)glycerol 3-phosphate-lyase (L-glutamine-hydrolysing; 5-amino-1-(5-phospho-beta-D-ribosyl)imidazole-4-carboxamide-forming), EC 4.3.2.10
   Glutamine + N-(5'-Phospho-D-1'-ribulosylformimino)-5-amino-1-(5''-phospho-D-ribosyl)-4-imidazolecarboxamide → Glutamate + 3 H+, proton + D-erythro-1-(Imidazol-4-yl)glycerol 3-phosphate + 5-amino-1-(5-phospho-D-ribosyl)imidazole-4-carboxamide  (chloroplast)
   Genes: lcl_NC_045149.1_prot_XP_031503052.1_1573